Path2Models BMID000000141671: Aminobenzoate degradation
Organism: Streptococcus dysgalactiae subsp. equisimilis (strain GGS_124)
5 reactions and 9 genes.
The model assigns no subsystems; reactions are grouped by the KEGG pathway of their KEGG reaction, so a group may be only a fragment of its pathway. Arrows are two-way because the pipeline did not curate directions.

1. 4-Nitrophenyl phosphate phosphohydrolase (MNXR6332_i), EC 3.1.3.1, 3.1.3.2, 3.1.3.41
   H2O + 4-nitrophenyl phosphate ⇌ H(+) + 4-nitrophenolate + phosphate  (intracellular)
   Genes: SDEG_1259 or SDEG_1234

2. Benzoyl phosphate phosphohydrolase (MNXR59251_i), EC 3.6.1.7
   H2O + Benzoyl phosphate ⇌ 2 H(+) + benzoate + phosphate  (intracellular)
   Genes: SDEG_0408

3. Acylamide aminohydrolase (MNXR9831_i), EC 3.5.1.13, 3.5.1.4, 3.5.5.1
   H2O + benzamide ⇌ NH4(+) + benzoate  (intracellular)
   Genes: SDEG_1180

4. R07833 (MNXR60528_i), EC 2.3.1.-
   CoA + 3-hydroxy-5- oxohexanoyl-CoA ⇌ acetyl-CoA(4-) + (S)-3-hydroxybutanoyl-CoA(4-)  (intracellular)
   Genes: SDEG_0193 or SDEG_0903 or SDEG_1547

5. 3-hydroxy-5-oxohexanoyl-CoA:acetate CoA-transferase (MNXR60527_i), EC 2.8.3.-, 2.8.3.8
   acetate + 3-hydroxy-5- oxohexanoyl-CoA ⇌ acetyl-CoA(4-) + 3-hydroxy-5-oxohexanoate  (intracellular)
   Genes: SDEG_1701 or SDEG_1702

Genes: SDEG_1259, SDEG_1234, SDEG_0408, SDEG_1180, SDEG_0193, SDEG_0903, SDEG_1547, SDEG_1701, SDEG_1702